Valine, leucine and isoleucine biosynthesis in Mycobacterium tuberculosis H37Rv
Subsystem of 83332.12 (emmamglass/ProbioticsAndWomensHealth), a genome-scale metabolic model of Mycobacterium tuberculosis H37Rv. It holds 17 reactions and 13 genes.
The model file names no subsystems; reactions are grouped by the subsystem or pathway that their identifiers have in BiGG, VMH, KEGG or MetaCyc, so a group may be only a fragment of its pathway.
The model names genes by KEGG entries, such as mtu:Rv1820. These are probably homologs, not this organism's own genes.

reaction | equation | compartment | EC | gene rule | PMID
(S)-2-acetolactate pyruvate-lyase (carboxylating) | 2 Pyruvate + H+ → CO2 + (2S)-2-hydroxy-2-methyl-3-oxobutanoate | cytosol | 2.2.1.6, 4.1.3.18 | mthn:4412656_02144 or mtu:Rv3509c or mtu:Rv3470c or mtu:Rv3003c or mtu:Rv3002c or mtu:Rv1820 | -
(R)-2,3-Dihydroxy-3-methylbutanoate:NADP+ oxidoreductase (isomerizing) | NADPH + H+ + (2S)-2-hydroxy-2-methyl-3-oxobutanoate ⇌ NADP + (2R)-2,3-dihydroxy-3-methylbutanoate | cytosol | 1.1.1.86 | mtc:MT3081 | -
(R)-2,3-Dihydroxy-3-methylbutanoate hydro-lyase | (2R)-2,3-dihydroxy-3-methylbutanoate → H2O + 3-Methyl-2-oxobutanoate | cytosol | 4.2.1.9 | mtu:Rv0189c | -
Valine--Pyruvate Aminotransferase | L-Valine + Pyruvate ⇌ 3-Methyl-2-oxobutanoate + L-Alanine | cytosol | 2.6.1.66 | mtu:Rv0337c | -
2-Isopropylmalate Synthase | H2O + Acetyl-CoA + 3-Methyl-2-oxobutanoate → 2-Isopropylmalate + CoA + H+ | cytosol | 2.3.3.13, 4.1.3.12 | mtu:Rv3710 | -
Isopropylmalate Isomerase | 2-Isopropylmalate ⇌ H2O + 2-Isopropylmaleate | cytosol | 4.2.1.33 | mtu:Rv2987c or mtu:Rv2988c | -
Isopropylmalate Isomerase | 3-Isopropylmalate ⇌ 2-Isopropylmaleate + H2O | cytosol | 4.2.1.33 | mtu:Rv2987c or mtu:Rv2988c | -
(S)-2-Acetolactate methylmutase | (2S)-2-hydroxy-2-methyl-3-oxobutanoate ⇌ 2-Oxo-3-hydroxyisovalerate | cytosol | 1.1.1.86, 5.4.99.3 | mtc:MT3081 | -
(R)-2,3-Dihydroxy-3-methylbutanoate:NADP+ oxidoreductase | NADP + 2,3-Dihydroxy-isovalerate ⇌ NADPH + H+ + 2-Oxo-3-hydroxyisovalerate | cytosol | 1.1.1.86 | mtc:MT3081 | -
Dihydroxy-Acid Dehydratase | 2,3-Dihydroxy-3-methylvalerate → 3MOP + H2O | cytosol | 4.2.1.9 | mtu:Rv0189c | -
(R)-2-Methylmalate Hydro-Lyase | D-Citramalate ⇌ H2O + Citraconate | cytosol | 4.2.1.35 | mtu:Rv2987c or mtu:Rv2988c | -
2-methylmaleate hydratase | Citraconate + H2O ⇌ D-erythro-3-Methylmalate | cytosol | - | mtu:Rv2987c or mtu:Rv2988c | -
(2R,3S)-3-methylmalate:NAD+ oxidoreductase | NAD + D-erythro-3-Methylmalate → NADH + CO2 + 2-Oxobutyrate | cytosol | 1.1.1.85 | mte:CCDC5079_2750 | -
Acetolactate Synthase | Pyruvate + H+ + 2-Oxobutyrate ⇌ CO2 + 2-Aceto-2-hydroxybutanoate | cytosol | 2.2.1.6 | mthn:4412656_02144 or mtu:Rv3509c or mtu:Rv3470c or mtu:Rv3003c or mtu:Rv3002c or mtu:Rv1820 | -
(S)-2-Aceto-2-hydroxybutanoate:NADP+ oxidoreductase (isomerizing) | 2-Aceto-2-hydroxybutanoate ⇌ (R)-3-Hydroxy-3-methyl-2-oxopentanoate | cytosol | 1.1.1.86, 5.4.99.3 | mtc:MT3081 | -
(R)-2,3-Dihydroxy-3-methylpentanoate:NADP+ oxidoreductase | NADP + 2,3-Dihydroxy-3-methylvalerate ⇌ NADPH + H+ + (R)-3-Hydroxy-3-methyl-2-oxopentanoate | cytosol | 1.1.1.86 | mtc:MT3081 | -
(2R,3S)-3-isopropylmalate:NAD+ oxidoreductase | NAD + 3-Isopropylmalate ⇌ 2-isopropyl-3-oxosuccinate + NADH + H+ | cytosol | 1.1.1.85 | mte:CCDC5079_2750 | -